AGORA2 Streptococcus agalactiae FSL S3 586: Butanoate metabolism
Organism: Streptococcus agalactiae FSL S3 586
5 reactions and 10 genes.

- (S)-2-Acetolactate + proton -> (R)-Acetoin + Carbon dioxide in the cytosol. acetolactate decarboxylase (EC 4.1.1.5), encoded by budA [WP_000005480.1] or SAG0014_RS15445.
- (R)-Acetoin + Coenzyme A + Nicotinamide adenine dinucleotide <-> Acetaldehyde + Acetyl-CoA + proton + Nicotinamide adenine dinucleotide - reduced in the cytosol. acetoin dehydrogenase complex (EC 2.3.1.190), encoded by SAG0014_RS14230 and SAG0014_RS14235 and SAG0014_RS14245 and SAG0014_RS14240.
- R R 2 3 Butanediol + Nicotinamide adenine dinucleotide <-> (R)-Acetoin + proton + Nicotinamide adenine dinucleotide - reduced in the cytosol. R R butanediol dehydrogenase (EC 1.1.1.4), encoded by SAG0014_RS18430.
- Acetoacetyl-CoA + proton + Nicotinamide adenine dinucleotide phosphate - reduced -> (S)-3-hydroxybutanoyl-CoA(4-) + Nicotinamide adenine dinucleotide phosphate in the cytosol. acetoacetyl-CoA reductase reversible, encoded by (SAG0014_RS23940 or WP_000153114.1) or (WP_000153114.1 or SAG0014_RS23940).
- Water + Nicotinamide adenine dinucleotide + Succinic semialdehyde <-> 2 proton + Nicotinamide adenine dinucleotide - reduced + Succinate in the cytosol. succinate-semialdehyde dehydrogenase (NAD), reversible (EC 1.2.1.16, 1.2.1.24), encoded by SAG0014_RS23645.